JX_bin_19_pep (JianfengLiu1/Biohydrogen_GEMs_iMeta): Nucleotides
Organism: an organism or community that the file does not name
4 reactions and 1 gene.
The model file names no subsystems; reactions are grouped by the subsystem or pathway that their identifiers have in BiGG, VMH, KEGG or MetaCyc, so a group may be only a fragment of its pathway.

1. Adenylate kinase (d form)
   DAMP + DATP ⇌ 2 DADP  (cytosol)
   Genes: JX_bin_19_GM001072

2. ADPglucose diphosphatase, EC 3.6.1.13, 3.6.1.21, 3.6.1.9
   ADPglucose + H2O → AMP + D-Glucose 1-phosphate + 2 H+  (cytosol)

3. Adenylate kinase
   CMP + CTP ⇌ 2 CDP  (cytosol)

4. Sulfate adenylyltransferase, EC 2.7.7.4
   ATP + H+ + Sulfate → Adenosine 5'-phosphosulfate + Diphosphate  (cytosol)